One subsystem of 2775506928_genes (wtscott31/megasphaera-mjr8396c-gem), a genome-scale metabolic model of Megasphaera sp. MJR8396C: 15 reactions and 1 gene.

- H2O + NAD => 2 H+ + AMP + Nicotinamide ribonucleotide in the cytosol. NAD+ phosphohydrolase (EC 3.6.1.23, 3.6.1.9), encoded by 2776383131.
- H2O + FAD => 2 H+ + AMP + FMN in the cytosol. FAD nucleotidohydrolase (EC 3.6.1.23, 3.6.1.9), encoded by 2776383131.
- H2O + UDP-glucose => 2 H+ + UMP + Glucose-1-phosphate in the cytosol. UDP-glucose glucophosphohydrolase (EC 3.6.1.23, 3.6.1.9), encoded by 2776383131.
- H2O + GTP => PPi + 2 H+ + GMP in the cytosol. GTP diphosphohydrolase (diphosphate-forming) (EC 3.6.1.23, 3.6.1.9), encoded by 2776383131.
- H2O + 3-phosphoadenylylsulfate => 2 H+ + Adenosine 3-5-bisphosphate + Sulfate in the cytosol. 3'-phosphoadenylyl-sulfate sulfohydrolase (EC 3.6.1.23, 3.6.1.9), encoded by 2776383131.
- H2O + UTP => PPi + 2 H+ + UMP in the cytosol. Uridine triphosphate pyrophosphohydrolase (EC 3.6.1.23, 3.6.1.9), encoded by 2776383131.
- H2O + ITP => PPi + 2 H+ + IMP in the cytosol. Inosine 5'-triphosphate pyrophosphohydrolase (EC 3.6.1.23, 3.6.1.9), encoded by 2776383131.
- H2O + dGTP => PPi + 2 H+ + dGMP in the cytosol. 2'-Deoxyguanosine 5'-triphosphate diphosphohydrolase (EC 3.6.1.23, 3.6.1.9), encoded by 2776383131.
- H2O + dUTP => PPi + 2 H+ + dUMP in the cytosol. dUTP nucleotidohydrolase (EC 3.6.1.23, 3.6.1.9), encoded by 2776383131.
- H2O + XTP => PPi + 2 H+ + XMP in the cytosol. XTP pyrophosphohydrolase (EC 3.6.1.23, 3.6.1.9), encoded by 2776383131.
- H2O + Deamido-NAD => 2 H+ + AMP + Nicotinate ribonucleotide in the cytosol. Deamino-NAD+ nucleotidohydrolase (EC 3.6.1.23, 3.6.1.9), encoded by 2776383131.
- H2O + Dephospho-CoA => 2 H+ + AMP + Phosphopantetheine in the cytosol. Dephospho-CoA nucleotidohydrolase (EC 3.6.1.23, 3.6.1.9), encoded by 2776383131.
- H2O + dITP => PPi + 2 H+ + dIMP in the cytosol. 2'-Deoxyinosine-5'-triphosphate pyrophosphohydrolase (EC 3.6.1.23, 3.6.1.9), encoded by 2776383131.
- H2O + Dinucleotide => 2 Mononucleotide in the cytosol. Dinucleotide nucleotidohydrolase (EC 3.6.1.23, 3.6.1.9), encoded by 2776383131.
- H2O + 6-Thioinosine-5'-triphosphate => PPi + H+ + 6-Thioinosine 5'-monophosphate in the cytosol. inosine triphosphate pyrophosphatase (EC 3.6.1.23, 3.6.1.9), encoded by 2776383131.

Subsystem: tunicamycin biosynthesis